One subsystem of P.put_malonate (SBGlab/introduccion_a_FLYCOP), a genome-scale metabolic model of Pseudomonas putida KT2440: 23 reactions and 29 genes.
The model file names no subsystems; reactions are grouped by the subsystem or pathway that their identifiers have in BiGG, VMH, KEGG or MetaCyc, so a group may be only a fragment of its pathway.

1. Feruloyl coenzyme A synthetase  AMP forming, EC 6.2.1.12
   3,4-Dihydroxy-trans-cinnamate + ATP + CoA → AMP + Caffeoyl-CoA + Diphosphate  (cytosol)
   Genes: PP_3356

2. Enoyl CoA hydratasealdolase
   Caffeoyl-CoA + H2O → 3,4-dihydroxybenzaldehyde + Acetyl-CoA  (cytosol)
   Genes: PP_3358

3. Vanillin NAD oxidoreductase  34dhbald
   3,4-dihydroxybenzaldehyde + H2O + NAD+ → 3,4-Dihydroxybenzoate + 2 H+ + NADH  (cytosol)
   Genes: PP_3357

4. Protocatechuate 3 4 dioxygenase, EC 1.13.11.3
   3,4-Dihydroxybenzoate + O2 → Cis,cis-Butadiene-1,2,4-tricarboxylate + 2 H+  (cytosol)
   Genes: PP_4655 and PP_4656

5. 3 carboxy cis cis muconate cycloisomerase, EC 5.5.1.2
   Cis,cis-Butadiene-1,2,4-tricarboxylate + H+ → 4-Carboxymuconolactone  (cytosol)
   Genes: PP_1379

6. 4-CARBOXYMUCONOLACTONE-DECARBOXYLASE-RXN, EC 4.1.1.44
   4-Carboxymuconolactone + H+ → 5-Oxo-4,5-dihydrofuran-2-acetate + CO2  (cytosol)
   Genes: PP_1381 or PP_3648

7. Mucolactone isomerase, EC 5.3.3.4
   Mucolactone ⇌ 5-Oxo-4,5-dihydrofuran-2-acetate  (cytosol)
   Genes: PP_3714

8. 3-oxoadipate enol-lactone hydrolase, EC 3.1.1.24
   5-Oxo-4,5-dihydrofuran-2-acetate + H2O → 3-Oxoadipate + H+  (cytosol)
   Genes: PP_1380

9. 3-oxoadipate CoA-transferase, EC 2.8.3.6
   3-Oxoadipate + Succinyl-CoA → 3-Oxoadipyl-CoA + Succinate  (cytosol)
   Genes: PP_3951 and PP_3952

10. Dehydroshikimate dehydratase, EC 4.2.1.118
   3-Dehydroshikimate → 3,4-Dihydroxybenzoate + H2O  (cytosol)
   Genes: PP_2554

11. Benzoate 1,2-dioxygenase, EC 1.14.12.10
   Benzoate + H+ + O2 + NADH → Cis-1,2-Dihydroxycyclohexa-3,5-diene-1-carboxylate + NAD+  (cytosol)
   Genes: (pWW0_102 and pWW0_101 and pWW0_100) or (PP_3161 and PP_3162 and PP_3163)

12. 1,2-dihydrodihydroxybenzoate dehydrogenase, EC 1.3.1.25
   Cis-1,2-Dihydroxycyclohexa-3,5-diene-1-carboxylate + NAD+ → CO2 + Catechol + NADH  (cytosol)
   Genes: PP_3164 or pWW0_099

13. Catechol 1,2-dioxygenase;, EC 1.13.11.1
   Catechol + O2 → Cis,cis-Muconate + 2 H+  (cytosol)
   Genes: PP_3166 or PP_3713

14. Muconate cycloisomerase, EC 5.5.1.1
   Cis,cis-Muconate + H+ ⇌ Mucolactone  (cytosol)
   Genes: PP_3715

15. Coniferyl alcohol dehydrogenase
   Coniferol + NAD+ → Coniferyl aldehyde + H+ + NADH  (cytosol)
   Genes: PP_2426

16. Coniferyl aldehyde dehydrogenase, EC 1.2.1.68
   Coniferyl aldehyde + H2O + NAD+ → Ferulate + 2 H+ + NADH  (cytosol)
   Genes: PP_5120

17. Feruloyl coenzyme A synthetase  AMP forming, EC 6.2.1.12, 6.2.1.34
   ATP + CoA + Ferulate → AMP + Feruloyl-CoA + Diphosphate  (cytosol)
   Genes: PP_3356

18. Enoyl coa hydratasealdolase, EC 4.1.2.41
   Feruloyl-CoA + H2O → Acetyl-CoA + Vanillin  (cytosol)
   Genes: PP_3358

19. VanillinNAD oxidoreductase, EC 1.2.1.67
   H2O + NAD+ + Vanillin → 2 H+ + NADH + Vanillate  (cytosol)
   Genes: PP_3357

20. Vanillateoxygen oxidoreductase  demethylating, EC 1.14.13.82
   H+ + O2 + NADH + Vanillate → 3,4-Dihydroxybenzoate + Formaldehyde + H2O + NAD+  (cytosol)
   Genes: PP_3736 and PP_3737

21. 4-Coumarate:Coa Ligase (AMP-Forming), EC 6.2.1.12
   Trans 4 Hydroxycinnamate + ATP + CoA → P coumaroyl CoA C30H38N7O18P3S1 + AMP + Diphosphate  (cytosol)
   Genes: PP_3356

22. Enoyl CoA hydratasealdolase
   P coumaroyl CoA C30H38N7O18P3S1 + H2O → 4-Hydroxybenzaldehyde + Acetyl-CoA  (cytosol)
   Genes: PP_3358

23. 4 hydroxybenzoate NADPHoxygen oxidoreductase  3 hydroxylating, EC 1.14.13.2, 1.14.13.33
   4-Hydroxybenzoate + H+ + O2 + NADPH → 3,4-Dihydroxybenzoate + H2O + NADP+  (cytosol)
   Genes: PP_3537

Genes: PP_3164, pWW0_099, PP_3358, PP_3356, PP_3166, PP_3713, PP_2554, PP_3715, PP_1379, PP_3714, PP_1380, PP_4655, PP_4656, PP_3357, PP_3736, PP_3737, pWW0_102, pWW0_101, pWW0_100, PP_3161, PP_3162, PP_3163, PP_2426, PP_5120, PP_3951, PP_3952, PP_1381, PP_3648, PP_3537

Subsystem: Aromatic Compounds Degradation, B Ketoadipate pathway